Cardiolipin Biosynthesis CL(15:0/15:0/16:1(11Z)/24:0) (PW011428)

Organism: Saccharomyces cerevisiae S288C
Source: YMDB

Reactions of these enzymes among the pathway's metabolites
1. PA(15:0/15:0) + Hydrogen Ion + Cytidine triphosphate => Pyrophosphate + CDP-DG(15:0/15:0); enzyme: Phosphatidate cytidylyltransferase (CDS1), Phosphatidate cytidylyltransferase, mitochondrial (TAM41)
2. CDP-DG(15:0/15:0) + Glycerol 3-phosphate => PGP(15:0/15:0) + Hydrogen Ion + Cytidine monophosphate; enzyme: CDP-diacylglycerol--glycerol-3-phosphate 3-phosphatidyltransferase (PGS1)
3. PGP(15:0/15:0) + Water => Phosphate + PG(15:0/15:0); enzyme: Phosphatidylglycerophosphatase GEP4, mitochondrial (GEP4)
4. PG(15:0/15:0) + CDP-DG(16:1(11Z)/24:0) => Cytidine monophosphate + Hydrogen Ion + CL(15:0/15:0/16:1(11Z)/24:0); enzyme: Cardiolipin synthase (CRD1)
5. CL(15:0/15:0/16:1(11Z)/24:0) => 1-MLCL(0:0/16:0/16:0/16:0); enzyme: Cld1p (N1P9W4)
6. 2-MLCL(16:0/16:0/16:0/0:0) => CL(15:0/15:0/16:1(11Z)/24:0); enzyme: Taz1p (N1NWI7)

Proteins
Probable 1-acyl-sn-glycerol-3-phosphate acyltransferase (SLC1, YDL052C, P33333); Glycerol-3-phosphate O-acyltransferase 1 (GPT1, YBL011W, P32784); Glycerol-3-phosphate O-acyltransferase 2 (GPT2, YKR067W, P36148); Lysophospholipid acyltransferase (ALE1, YOR175C, Q08548); CDP-diacylglycerol--glycerol-3-phosphate 3-phosphatidyltransferase (PGS1, YCL004W, P25578); Phosphatidate cytidylyltransferase (CDS1, YBR029C, P38221); Cardiolipin synthase (CRD1, YDL142C, Q07560); Lipase 5 (TGL5, YOR081C, Q12043); Lipase 4 (TGL4, YKR089C, P36165); Phosphatidylglycerophosphatase GEP4, mitochondrial (GEP4, YHR100C, P38812); Taz1p (N1NWI7); Cld1p (N1P9W4); Mitochondrial distribution and morphology protein 35 (MDM35, YKL053C-A, O60200); Mitochondrial distribution and morphology protein 10 (MDM10, YAL010C, P18409); Maintenance of mitochondrial morphology protein 1 (MMM1, YLL006W, P41800); Mitochondrial distribution and morphology protein 34 (MDM34, YGL219C, P53083); Phosphatidate cytidylyltransferase, mitochondrial (TAM41, YGR046W, P53230); Protein UPS1, mitochondrial (UPS1, YLR193C, Q05776); Lysophosphatidic acid:oleoyl-CoA acyltransferase 1 (LOA1, YPR139C, Q06508); Mitochondrial distribution and morphology protein 12 (MDM12, YOL009C, Q92328)

Metabolites
Coenzyme A; Glycerol 3-phosphate; Pyrophosphate; LPA(16:0/0:0); Cytidine triphosphate; Palmityl-CoA; Dihydroxyacetone phosphate; Cytidine monophosphate; NADPH; NADP; hexadec-2-enoyl-CoA; palmitoyl-CoA; hydron; water; phosphate; PA(16:0/16:1(9Z)); CL(15:0/15:0/16:1(11Z)/24:0); 1-MLCL(0:0/16:0/16:0/16:0); 2-MLCL(16:0/16:0/16:0/0:0); CDP-DG(15:0/15:0); CDP-DG(16:1(11Z)/24:0); PA(15:0/15:0); PGP(15:0/15:0); PG(15:0/15:0); Glycerone phosphate